One subsystem of manualGapfilling (sysbiolux/ISB705MetabolicNetworkModeling), a genome-scale metabolic model of Arabidopsis thaliana: 3 reactions and 2 genes.

reaction | equation | compartment | EC | gene rule | PMID
2-Isopropylmalate hydro-lyase | (2S)-2-Isopropylmalate -> 2-Isopropylmaleate + H2O_c | unknownCompartment3 | - | AT2G43090 | -
3-Isopropylmalate hydro-lyase | 2-Isopropylmaleate + H2O_c -> (2R,3S)-3-Isopropylmalate | unknownCompartment3 | - | AT2G43090 or IIL1 [AT4G13430] | -
2-Oxo-4-methyl-3-carboxypentanoate decarboxylation | (2S)-2-Isopropyl-3-oxosuccinate -> 4-Methyl-2-oxopentanoate + CO2_c | unknownCompartment3 | - | - | -

Genes: AT2G43090, IIL1

Subsystem: &quot